SRR22360833_bin.1 (ParkinsonLab/Chicken_microbiome), a genome-scale metabolic model of an organism or community that the file does not name: subsystems with one or two reactions (part 1 of 2)

NAD salvage pathway III (to nicotinamide riboside)
- H2O + NAD → AMP + 2 H+ + Nicotinamide ribonucleotide in the cytosol. NAD+ phosphohydrolase (EC 3.6.1.23, 3.6.1.9, 3.6.1.19), encoded by k141_54524_5063_6469.
- H2O + Deamido-NAD → AMP + 2 H+ + Nicotinate ribonucleotide in the cytosol. Deamino-NAD+ nucleotidohydrolase (EC 3.6.1.23, 3.6.1.9, 3.6.1.19), encoded by k141_54524_5063_6469.

polyphosphate metabolism
- ATP + PPi ⇌ ADP + Triphosphate in the cytosol. polyphosphate kinase (EC 2.7.4.1), encoded by k141_185303_5131_3128.
- ATP + Phosphate → PPi + ADP in the cytosol. polyphosphate kinase (EC 2.7.4.1), encoded by k141_185303_5131_3128.

L-methionine degradation I (to L-homocysteine)
- H2O + ATP + L-Methionine → H+ + PPi + Phosphate + S-Adenosyl-L-methionine in the cytosol. ATP:L-methionine S-adenosyltransferase (EC 2.5.1.6, 2.4.2.13), encoded by k141_142300_1_870.
- H2O + ATP + Selenomethionine → H+ + PPi + Phosphate + Se-Adenosylselenomethionine in the cytosol. ATP:L-selenomethione S-adenosyltransferase (EC 2.5.1.6, 2.4.2.13), encoded by k141_142300_1_870.

S-adenosyl-L-methionine cycle II
- H2O + ATP + L-Methionine → H+ + PPi + Phosphate + S-Adenosyl-L-methionine in the cytosol. ATP:L-methionine S-adenosyltransferase (EC 2.5.1.6, 2.4.2.13), encoded by k141_142300_1_870.
- H2O + ATP + Selenomethionine → H+ + PPi + Phosphate + Se-Adenosylselenomethionine in the cytosol. ATP:L-selenomethione S-adenosyltransferase (EC 2.5.1.6, 2.4.2.13), encoded by k141_142300_1_870.

S-adenosyl-L-methionine salvage I
- H2O + ATP + L-Methionine → H+ + PPi + Phosphate + S-Adenosyl-L-methionine in the cytosol. ATP:L-methionine S-adenosyltransferase (EC 2.5.1.6, 2.4.2.13), encoded by k141_142300_1_870.
- H2O + ATP + Selenomethionine → H+ + PPi + Phosphate + Se-Adenosylselenomethionine in the cytosol. ATP:L-selenomethione S-adenosyltransferase (EC 2.5.1.6, 2.4.2.13), encoded by k141_142300_1_870.

S-adenosyl-L-methionine biosynthesis
- H2O + ATP + L-Methionine → H+ + PPi + Phosphate + S-Adenosyl-L-methionine in the cytosol. ATP:L-methionine S-adenosyltransferase (EC 2.5.1.6, 2.4.2.13), encoded by k141_142300_1_870.
- H2O + ATP + Selenomethionine → H+ + PPi + Phosphate + Se-Adenosylselenomethionine in the cytosol. ATP:L-selenomethione S-adenosyltransferase (EC 2.5.1.6, 2.4.2.13), encoded by k141_142300_1_870.

PWY-6151-GS
- H2O + ATP + L-Methionine → H+ + PPi + Phosphate + S-Adenosyl-L-methionine in the cytosol. ATP:L-methionine S-adenosyltransferase (EC 2.5.1.6, 2.4.2.13), encoded by k141_142300_1_870.
- H2O + ATP + Selenomethionine → H+ + PPi + Phosphate + Se-Adenosylselenomethionine in the cytosol. ATP:L-selenomethione S-adenosyltransferase (EC 2.5.1.6, 2.4.2.13), encoded by k141_142300_1_870.

NAD biosynthesis from 2-amino-3-carboxymuconate semialdehyde
- ATP + NH3 + Deamido-NAD → NAD + AMP + 2 H+ + PPi in the cytosol. deamido-NAD+:ammonia ligase (AMP-forming) (EC 6.3.5.1), encoded by k141_177232_744_2567.
- H2O + ATP + Deamido-NAD + L-Glutamine → NAD + AMP + 2 H+ + PPi + L-Glutamate in the cytosol. Deamido-NAD+:L-glutamine amido-ligase (AMP-forming) (EC 6.3.5.1), encoded by k141_177232_744_2567.

NAD de novo biosynthesis IV (anaerobic)
- ATP + NH3 + Deamido-NAD → NAD + AMP + 2 H+ + PPi in the cytosol. deamido-NAD+:ammonia ligase (AMP-forming) (EC 6.3.5.1), encoded by k141_177232_744_2567.
- H2O + ATP + Deamido-NAD + L-Glutamine → NAD + AMP + 2 H+ + PPi + L-Glutamate in the cytosol. Deamido-NAD+:L-glutamine amido-ligase (AMP-forming) (EC 6.3.5.1), encoded by k141_177232_744_2567.

NAD de novo biosynthesis III
- ATP + NH3 + Deamido-NAD → NAD + AMP + 2 H+ + PPi in the cytosol. deamido-NAD+:ammonia ligase (AMP-forming) (EC 6.3.5.1), encoded by k141_177232_744_2567.
- H2O + ATP + Deamido-NAD + L-Glutamine → NAD + AMP + 2 H+ + PPi + L-Glutamate in the cytosol. Deamido-NAD+:L-glutamine amido-ligase (AMP-forming) (EC 6.3.5.1), encoded by k141_177232_744_2567.

NAD de novo biosynthesis I (from aspartate)
- ATP + NH3 + Deamido-NAD → NAD + AMP + 2 H+ + PPi in the cytosol. deamido-NAD+:ammonia ligase (AMP-forming) (EC 6.3.5.1), encoded by k141_177232_744_2567.
- H2O + ATP + Deamido-NAD + L-Glutamine → NAD + AMP + 2 H+ + PPi + L-Glutamate in the cytosol. Deamido-NAD+:L-glutamine amido-ligase (AMP-forming) (EC 6.3.5.1), encoded by k141_177232_744_2567.

L-isoleucine biosynthesis I (from threonine)
- L-Serine → NH3 + Pyruvate in the cytosol. L-serine ammonia-lyase (EC 4.3.1.19, 4.2.1.16), encoded by k141_144974_3424_2240.
- L-Threonine → NH3 + 2-Oxobutyrate in the cytosol. L-threonine ammonia-lyase (2-oxobutanoate-forming) (EC 4.3.1.19, 4.2.1.16), encoded by k141_144974_3424_2240.

L-serine degradation
- L-Serine → NH3 + Pyruvate in the cytosol. L-serine ammonia-lyase (EC 4.3.1.19, 4.2.1.16), encoded by k141_144974_3424_2240.

L-lysine fermentation to acetate and butanoate
- ATP + Acetate ⇌ ADP + Acetylphosphate in the cytosol. ATP:acetate phosphotransferase (EC 2.7.2.1), encoded by k141_169870_3945_2749.

purine nucleobases degradation I (anaerobic)
- ATP + Acetate ⇌ ADP + Acetylphosphate in the cytosol. ATP:acetate phosphotransferase (EC 2.7.2.1), encoded by k141_169870_3945_2749.
- H2O + 5-10-Methenyltetrahydrofolate ⇌ H+ + 10-Formyltetrahydrofolate in the cytosol. 5,10-Methenyltetrahydrofolate 5-hydrolase(decyclizing) (EC 3.5.4.9), encoded by k141_156321_3873_3043.

gallate degradation III (anaerobic)
- ATP + Acetate ⇌ ADP + Acetylphosphate in the cytosol. ATP:acetate phosphotransferase (EC 2.7.2.1), encoded by k141_169870_3945_2749.

acetate and ATP formation from acetyl-CoA I
- ATP + Acetate ⇌ ADP + Acetylphosphate in the cytosol. ATP:acetate phosphotransferase (EC 2.7.2.1), encoded by k141_169870_3945_2749.

pyruvate fermentation to acetate II
- ATP + Acetate ⇌ ADP + Acetylphosphate in the cytosol. ATP:acetate phosphotransferase (EC 2.7.2.1), encoded by k141_169870_3945_2749.

glycine degradation (Stickland reaction)
- ATP + Acetate ⇌ ADP + Acetylphosphate in the cytosol. ATP:acetate phosphotransferase (EC 2.7.2.1), encoded by k141_169870_3945_2749.

lactate fermentation to acetate, CO2 and hydrogen (Desulfovibrionales)
- ATP + Acetate ⇌ ADP + Acetylphosphate in the cytosol. ATP:acetate phosphotransferase (EC 2.7.2.1), encoded by k141_169870_3945_2749.
- H+ + Acetyl-CoA + CO2 + 2 Reducedferredoxin ⇌ Pyruvate + CoA + 2 Oxidizedferredoxin in the cytosol. pyruvate ferredoxin oxidoreductase (EC 1.2.7.1), encoded by k141_65776_4088_993.

glyoxylate cycle
- H2O + Acetyl-CoA + Oxaloacetate → H+ + CoA + Citrate in the cytosol. acetyl-CoA:oxaloacetate C-acetyltransferase (thioester-hydrolysing) (EC 2.3.3.3, 2.3.3.16, 2.3.3.1, 4.1.3.7), encoded by k141_141298_2655_3926.

TCA cycle IV (2-oxoglutarate decarboxylase)
- H2O + Acetyl-CoA + Oxaloacetate → H+ + CoA + Citrate in the cytosol. acetyl-CoA:oxaloacetate C-acetyltransferase (thioester-hydrolysing) (EC 2.3.3.3, 2.3.3.16, 2.3.3.1, 4.1.3.7), encoded by k141_141298_2655_3926.

partial TCA cycle (obligate autotrophs)
- H2O + Acetyl-CoA + Oxaloacetate → H+ + CoA + Citrate in the cytosol. acetyl-CoA:oxaloacetate C-acetyltransferase (thioester-hydrolysing) (EC 2.3.3.3, 2.3.3.16, 2.3.3.1, 4.1.3.7), encoded by k141_141298_2655_3926.

methylaspartate cycle
- H2O + Acetyl-CoA + Oxaloacetate → H+ + CoA + Citrate in the cytosol. acetyl-CoA:oxaloacetate C-acetyltransferase (thioester-hydrolysing) (EC 2.3.3.3, 2.3.3.16, 2.3.3.1, 4.1.3.7), encoded by k141_141298_2655_3926.

TCA cycle V (2-oxoglutarate synthase)
- H2O + Acetyl-CoA + Oxaloacetate → H+ + CoA + Citrate in the cytosol. acetyl-CoA:oxaloacetate C-acetyltransferase (thioester-hydrolysing) (EC 2.3.3.3, 2.3.3.16, 2.3.3.1, 4.1.3.7), encoded by k141_141298_2655_3926.

TCA cycle VII (acetate-producers)
- H2O + Acetyl-CoA + Oxaloacetate → H+ + CoA + Citrate in the cytosol. acetyl-CoA:oxaloacetate C-acetyltransferase (thioester-hydrolysing) (EC 2.3.3.3, 2.3.3.16, 2.3.3.1, 4.1.3.7), encoded by k141_141298_2655_3926.

TCA cycle VI (Helicobacter)
- H2O + Acetyl-CoA + Oxaloacetate → H+ + CoA + Citrate in the cytosol. acetyl-CoA:oxaloacetate C-acetyltransferase (thioester-hydrolysing) (EC 2.3.3.3, 2.3.3.16, 2.3.3.1, 4.1.3.7), encoded by k141_141298_2655_3926.

TCA cycle I (prokaryotic)
- H2O + Acetyl-CoA + Oxaloacetate → H+ + CoA + Citrate in the cytosol. acetyl-CoA:oxaloacetate C-acetyltransferase (thioester-hydrolysing) (EC 2.3.3.3, 2.3.3.16, 2.3.3.1, 4.1.3.7), encoded by k141_141298_2655_3926.

glycine biosynthesis III
- L-Alanine + Glyoxalate → Pyruvate + Glycine in the cytosol. L-Alanine:glyoxylate aminotransferase (EC 2.6.1.44), encoded by k141_202803_3070_1967 or k141_58872_1863_769.

L-homoserine biosynthesis
- ATP + L-Aspartate ⇌ ADP + 4-Phospho-L-aspartate in the cytosol. ATP:L-aspartate 4-phosphotransferase (EC 2.7.2.4), encoded by k141_7819_1506_196.

ectoine biosynthesis
- ATP + L-Aspartate ⇌ ADP + 4-Phospho-L-aspartate in the cytosol. ATP:L-aspartate 4-phosphotransferase (EC 2.7.2.4), encoded by k141_7819_1506_196.

spermidine biosynthesis II
- ATP + L-Aspartate ⇌ ADP + 4-Phospho-L-aspartate in the cytosol. ATP:L-aspartate 4-phosphotransferase (EC 2.7.2.4), encoded by k141_7819_1506_196.

norspermidine biosynthesis
- ATP + L-Aspartate ⇌ ADP + 4-Phospho-L-aspartate in the cytosol. ATP:L-aspartate 4-phosphotransferase (EC 2.7.2.4), encoded by k141_7819_1506_196.

grixazone biosynthesis
- ATP + L-Aspartate ⇌ ADP + 4-Phospho-L-aspartate in the cytosol. ATP:L-aspartate 4-phosphotransferase (EC 2.7.2.4), encoded by k141_7819_1506_196.

L-methionine biosynthesis IV
- ATP + L-Aspartate ⇌ ADP + 4-Phospho-L-aspartate in the cytosol. ATP:L-aspartate 4-phosphotransferase (EC 2.7.2.4), encoded by k141_7819_1506_196.

dipicolinate biosynthesis
- ATP + L-Aspartate ⇌ ADP + 4-Phospho-L-aspartate in the cytosol. ATP:L-aspartate 4-phosphotransferase (EC 2.7.2.4), encoded by k141_7819_1506_196.

platensimycin biosynthesis
- ATP + L-Aspartate ⇌ ADP + 4-Phospho-L-aspartate in the cytosol. ATP:L-aspartate 4-phosphotransferase (EC 2.7.2.4), encoded by k141_7819_1506_196.

cremeomycin biosynthesis
- ATP + L-Aspartate ⇌ ADP + 4-Phospho-L-aspartate in the cytosol. ATP:L-aspartate 4-phosphotransferase (EC 2.7.2.4), encoded by k141_7819_1506_196.

PWY-6559-2
- ATP + L-Aspartate ⇌ ADP + 4-Phospho-L-aspartate in the cytosol. ATP:L-aspartate 4-phosphotransferase (EC 2.7.2.4), encoded by k141_7819_1506_196.

THRBIOSYN-GS
- ATP + L-Aspartate ⇌ ADP + 4-Phospho-L-aspartate in the cytosol. ATP:L-aspartate 4-phosphotransferase (EC 2.7.2.4), encoded by k141_7819_1506_196.

CMP phosphorylation
- H+ + ATP + CMP → ADP + CDP in the cytosol. ATP:CMP phosphotransferase (EC 2.7.4.22, 2.7.4.14, 2.7.4.5), encoded by k141_169046_2025_2717 or k141_47270_3924_2662.
- H+ + ATP + dCMP ⇌ ADP + dCDP in the cytosol. ATP:dCMP phosphotransferase (EC 2.7.4.22, 2.7.4.14, 2.7.4.5), encoded by k141_169046_2025_2717 or k141_47270_3924_2662.

D-cycloserine biosynthesis
- L-Serine + Acetyl-CoA → CoA + O-Acetyl-L-serine in the cytosol. acetyl-CoA:L-serine O-acetyltransferase (EC 2.3.1.30), encoded by k141_23918_651_1304.

L-cysteine biosynthesis VII (from S-sulfo-L-cysteine)
- L-Serine + Acetyl-CoA → CoA + O-Acetyl-L-serine in the cytosol. acetyl-CoA:L-serine O-acetyltransferase (EC 2.3.1.30), encoded by k141_23918_651_1304.

L-tyrosine degradation II
- 2-Oxoglutarate + L-Tryptophan ⇌ L-Glutamate + Indolepyruvate in the cytosol. L-Tryptophan:2-oxoglutarate aminotransferase (EC 2.6.1.1, 2.6.1.57, 2.6.1.27), encoded by k141_30876_91_1275.
- 2-Oxoglutarate + 5-Hydroxy-L-tryptophan ⇌ L-Glutamate + 5-Hydroxyindolepyruvate in the cytosol. 5-Hydroxy-L-tryptophan:2-oxoglutarate aminotransferase (EC 2.6.1.1, 2.6.1.57, 2.6.1.27), encoded by k141_30876_91_1275.

4-hydroxyphenylpyruvate biosynthesis
- 2-Oxoglutarate + L-Tryptophan ⇌ L-Glutamate + Indolepyruvate in the cytosol. L-Tryptophan:2-oxoglutarate aminotransferase (EC 2.6.1.1, 2.6.1.57, 2.6.1.27), encoded by k141_30876_91_1275.
- 2-Oxoglutarate + 5-Hydroxy-L-tryptophan ⇌ L-Glutamate + 5-Hydroxyindolepyruvate in the cytosol. 5-Hydroxy-L-tryptophan:2-oxoglutarate aminotransferase (EC 2.6.1.1, 2.6.1.57, 2.6.1.27), encoded by k141_30876_91_1275.

L-tyrosine degradation IV (to 4-methylphenol)
- 2-Oxoglutarate + L-Tryptophan ⇌ L-Glutamate + Indolepyruvate in the cytosol. L-Tryptophan:2-oxoglutarate aminotransferase (EC 2.6.1.1, 2.6.1.57, 2.6.1.27), encoded by k141_30876_91_1275.
- 2-Oxoglutarate + 5-Hydroxy-L-tryptophan ⇌ L-Glutamate + 5-Hydroxyindolepyruvate in the cytosol. 5-Hydroxy-L-tryptophan:2-oxoglutarate aminotransferase (EC 2.6.1.1, 2.6.1.57, 2.6.1.27), encoded by k141_30876_91_1275.

L-tyrosine degradation V (Stickland reaction)
- 2-Oxoglutarate + L-Tryptophan ⇌ L-Glutamate + Indolepyruvate in the cytosol. L-Tryptophan:2-oxoglutarate aminotransferase (EC 2.6.1.1, 2.6.1.57, 2.6.1.27), encoded by k141_30876_91_1275.
- 2-Oxoglutarate + 5-Hydroxy-L-tryptophan ⇌ L-Glutamate + 5-Hydroxyindolepyruvate in the cytosol. 5-Hydroxy-L-tryptophan:2-oxoglutarate aminotransferase (EC 2.6.1.1, 2.6.1.57, 2.6.1.27), encoded by k141_30876_91_1275.

indole-3-acetate biosynthesis VI (bacteria)
- 2-Oxoglutarate + L-Tryptophan ⇌ L-Glutamate + Indolepyruvate in the cytosol. L-Tryptophan:2-oxoglutarate aminotransferase (EC 2.6.1.1, 2.6.1.57, 2.6.1.27), encoded by k141_30876_91_1275.
- 2-Oxoglutarate + 5-Hydroxy-L-tryptophan ⇌ L-Glutamate + 5-Hydroxyindolepyruvate in the cytosol. 5-Hydroxy-L-tryptophan:2-oxoglutarate aminotransferase (EC 2.6.1.1, 2.6.1.57, 2.6.1.27), encoded by k141_30876_91_1275.

L-tryptophan degradation IV (via indole-3-lactate)
- 2-Oxoglutarate + L-Tryptophan ⇌ L-Glutamate + Indolepyruvate in the cytosol. L-Tryptophan:2-oxoglutarate aminotransferase (EC 2.6.1.1, 2.6.1.57, 2.6.1.27), encoded by k141_30876_91_1275.
- 2-Oxoglutarate + 5-Hydroxy-L-tryptophan ⇌ L-Glutamate + 5-Hydroxyindolepyruvate in the cytosol. 5-Hydroxy-L-tryptophan:2-oxoglutarate aminotransferase (EC 2.6.1.1, 2.6.1.57, 2.6.1.27), encoded by k141_30876_91_1275.

L-tyrosine degradation I
- 2-Oxoglutarate + L-Tryptophan ⇌ L-Glutamate + Indolepyruvate in the cytosol. L-Tryptophan:2-oxoglutarate aminotransferase (EC 2.6.1.1, 2.6.1.57, 2.6.1.27), encoded by k141_30876_91_1275.
- 2-Oxoglutarate + 5-Hydroxy-L-tryptophan ⇌ L-Glutamate + 5-Hydroxyindolepyruvate in the cytosol. 5-Hydroxy-L-tryptophan:2-oxoglutarate aminotransferase (EC 2.6.1.1, 2.6.1.57, 2.6.1.27), encoded by k141_30876_91_1275.

L-tyrosine biosynthesis I
- 2-Oxoglutarate + L-Tryptophan ⇌ L-Glutamate + Indolepyruvate in the cytosol. L-Tryptophan:2-oxoglutarate aminotransferase (EC 2.6.1.1, 2.6.1.57, 2.6.1.27), encoded by k141_30876_91_1275.
- 2-Oxoglutarate + 5-Hydroxy-L-tryptophan ⇌ L-Glutamate + 5-Hydroxyindolepyruvate in the cytosol. 5-Hydroxy-L-tryptophan:2-oxoglutarate aminotransferase (EC 2.6.1.1, 2.6.1.57, 2.6.1.27), encoded by k141_30876_91_1275.

PWY-8017-2
- 2-Oxoglutarate + L-Tryptophan ⇌ L-Glutamate + Indolepyruvate in the cytosol. L-Tryptophan:2-oxoglutarate aminotransferase (EC 2.6.1.1, 2.6.1.57, 2.6.1.27), encoded by k141_30876_91_1275.
- 2-Oxoglutarate + 5-Hydroxy-L-tryptophan ⇌ L-Glutamate + 5-Hydroxyindolepyruvate in the cytosol. 5-Hydroxy-L-tryptophan:2-oxoglutarate aminotransferase (EC 2.6.1.1, 2.6.1.57, 2.6.1.27), encoded by k141_30876_91_1275.

L-homophenylalanine biosynthesis
- 2-Oxoglutarate + L-Phenylalanine ⇌ L-Glutamate + Phenylpyruvate in the cytosol. L-Phenylalanine:2-oxoglutarate aminotransferase (EC 2.6.1.1, 2.6.1.57, 2.6.1.27), encoded by k141_30876_91_1275.

pyruvate fermentation to lactate
- NAD + L-Lactate ⇌ H+ + Pyruvate + NADH in the cytosol. (S)-Lactate:NAD+ oxidoreductase (EC 1.1.1.27), encoded by k141_171483_1122_193.
- NAD + 3-Mercaptolactate ⇌ H+ + NADH + Mercaptopyruvate in the cytosol. 3-Mercaptolactate:NAD+ oxidoreductase (EC 1.1.1.27), encoded by k141_171483_1122_193.

PWY-8086-GS
- NAD + L-Lactate ⇌ H+ + Pyruvate + NADH in the cytosol. (S)-Lactate:NAD+ oxidoreductase (EC 1.1.1.27), encoded by k141_171483_1122_193.
- NAD + 3-Mercaptolactate ⇌ H+ + NADH + Mercaptopyruvate in the cytosol. 3-Mercaptolactate:NAD+ oxidoreductase (EC 1.1.1.27), encoded by k141_171483_1122_193.

L-cysteine degradation III
- 2-Oxoglutarate + L-Cysteine ⇌ L-Glutamate + Mercaptopyruvate in the cytosol. L-Cysteine:2-oxoglutarate aminotransferase (EC 2.6.1.1), encoded by k141_30876_91_1275.

glycine biosynthesis I
- H2O + Glycine + 5-10-Methylenetetrahydrofolate ⇌ L-Serine + Tetrahydrofolate in the cytosol. 5,10-Methylenetetrahydrofolate:glycine hydroxymethyltransferase (EC 2.1.2.1), encoded by k141_209597_1302_2534.
- L-Serine + H4MPT → H2O + Glycine + 5,10-Methylenetetrahydromethanopterin in the cytosol. 5,10-methylenetetrahydromethanopterin:glycine hydroxymethyltransferase (EC 2.1.2.1), encoded by k141_209597_1302_2534. Closed in the default model.

folate polyglutamylation
- H2O + Glycine + 5-10-Methylenetetrahydrofolate ⇌ L-Serine + Tetrahydrofolate in the cytosol. 5,10-Methylenetetrahydrofolate:glycine hydroxymethyltransferase (EC 2.1.2.1), encoded by k141_209597_1302_2534.
- L-Serine + H4MPT → H2O + Glycine + 5,10-Methylenetetrahydromethanopterin in the cytosol. 5,10-methylenetetrahydromethanopterin:glycine hydroxymethyltransferase (EC 2.1.2.1), encoded by k141_209597_1302_2534. Closed in the default model.

purine ribonucleosides degradation
- Ribose 1-phosphate ⇌ ribose-5-phosphate in the cytosol. D-Ribose 1,5-phosphomutase (EC 5.4.2.2, 2.7.5.1), encoded by k141_122075_6481_4970 or k141_46732_4164_2578.
- Ribose 1-phosphate ⇌ alpha-D-Ribose 5-phosphate in the cytosol. D-Ribose 1,5-phosphomutase (EC 5.4.2.2, 2.7.5.1), encoded by k141_122075_6481_4970 or k141_46732_4164_2578.

2'-deoxy-alpha-D-ribose 1-phosphate degradation
- Ribose 1-phosphate ⇌ ribose-5-phosphate in the cytosol. D-Ribose 1,5-phosphomutase (EC 5.4.2.2, 2.7.5.1), encoded by k141_122075_6481_4970 or k141_46732_4164_2578.
- Ribose 1-phosphate ⇌ alpha-D-Ribose 5-phosphate in the cytosol. D-Ribose 1,5-phosphomutase (EC 5.4.2.2, 2.7.5.1), encoded by k141_122075_6481_4970 or k141_46732_4164_2578.

5-aminoimidazole ribonucleotide biosynthesis I
- H2O + L-Glutamine + PRPP → H+ + PPi + L-Glutamate + 5-Phosphoribosylamine in the cytosol. 5-phosphoribosylamine:diphosphate phospho-alpha-D-ribosyltransferase (glutamate-amidating) (EC 2.4.2.14), encoded by k141_67139_211_1497.
- ATP + 5'-Phosphoribosylformylglycinamidine → H+ + ADP + Phosphate + AIR in the cytosol. 2-(Formamido)-N1-(5-phosphoribosyl)acetamidine cyclo-ligase (ADP-forming) (EC 6.3.3.1), encoded by k141_67139_1694_2707.

5-aminoimidazole ribonucleotide biosynthesis II
- H2O + L-Glutamine + PRPP → H+ + PPi + L-Glutamate + 5-Phosphoribosylamine in the cytosol. 5-phosphoribosylamine:diphosphate phospho-alpha-D-ribosyltransferase (glutamate-amidating) (EC 2.4.2.14), encoded by k141_67139_211_1497.
- ATP + 5'-Phosphoribosylformylglycinamidine → H+ + ADP + Phosphate + AIR in the cytosol. 2-(Formamido)-N1-(5-phosphoribosyl)acetamidine cyclo-ligase (ADP-forming) (EC 6.3.3.1), encoded by k141_67139_1694_2707.

4-oxopentanoate degradation
- ATP + CoA + Butyrate → AMP + H+ + PPi + Butyryl-CoA in the cytosol. Butanoate:CoA ligase (AMP-forming) (EC 6.2.1.2, 6.2.1.3), encoded by k141_18106_168_1709.

reductive acetyl coenzyme A pathway I (homoacetogenic bacteria)
- NADP + 5-10-Methylenetetrahydrofolate ⇌ NADPH + 5-10-Methenyltetrahydrofolate in the cytosol. 5,10-methylenetetrahydrofolate:NADP+ oxidoreductase (EC 1.5.1.5), encoded by k141_156321_3873_3043.
- H2O + 5-10-Methenyltetrahydrofolate ⇌ H+ + 10-Formyltetrahydrofolate in the cytosol. 5,10-Methenyltetrahydrofolate 5-hydrolase(decyclizing) (EC 3.5.4.9), encoded by k141_156321_3873_3043.

formate assimilation into 5,10-methylenetetrahydrofolate
- NADP + 5-10-Methylenetetrahydrofolate ⇌ NADPH + 5-10-Methenyltetrahydrofolate in the cytosol. 5,10-methylenetetrahydrofolate:NADP+ oxidoreductase (EC 1.5.1.5), encoded by k141_156321_3873_3043.
- H2O + 5-10-Methenyltetrahydrofolate ⇌ H+ + 10-Formyltetrahydrofolate in the cytosol. 5,10-Methenyltetrahydrofolate 5-hydrolase(decyclizing) (EC 3.5.4.9), encoded by k141_156321_3873_3043.

formaldehyde oxidation VII (THF pathway)
- NADP + 5-10-Methylenetetrahydrofolate ⇌ NADPH + 5-10-Methenyltetrahydrofolate in the cytosol. 5,10-methylenetetrahydrofolate:NADP+ oxidoreductase (EC 1.5.1.5), encoded by k141_156321_3873_3043.
- H2O + 5-10-Methenyltetrahydrofolate ⇌ H+ + 10-Formyltetrahydrofolate in the cytosol. 5,10-Methenyltetrahydrofolate 5-hydrolase(decyclizing) (EC 3.5.4.9), encoded by k141_156321_3873_3043.